Pathway: Glutathione metabolism - Undibacterium sp. YM2
KEGG pathway uny00480
Organism: Undibacterium sp. YM2 (Prokaryotes > Bacteria > Betaproteobacteria > Undibacterium)
The steps and any description are KEGG's general ones. This genome's genes are matched to them by orthology.
Only part of this genome's gene assignments is listed here.
Class: Metabolism > Metabolism of other amino acids

## Glutathione biosynthesis, glutamate => glutathione (module M00118, complete in this genome)
1. L-Glutamate => gamma-L-Glutamyl-L-cysteine. ATP + L-Glutamate + L-Cysteine <=> ADP + Orthophosphate + gamma-L-Glutamyl-L-cysteine (R00894, EC 6.3.2.2). Catalysed by glutamate---cysteine ligase: gshA (UNDYM_5281), gshA (UNDYM_5332).
2. gamma-L-Glutamyl-L-cysteine => Glutathione. ATP + gamma-L-Glutamyl-L-cysteine + Glycine <=> ADP + Orthophosphate + Glutathione (R00497, EC 6.3.2.3). Catalysed by glutathione synthase: gshB (UNDYM_5280).

## Further reactions
5-Oxoproline => L-Glutamate. ATP + 5-Oxoproline + 2 H2O <=> ADP + Orthophosphate + L-Glutamate (R00251, EC 3.5.2.9). Catalysed by 5-oxoprolinase (ATP-hydrolysing): oplaH (UNDYM_3424).
NADPH + Glutathione disulfide => NADP+ + Glutathione. 2 Glutathione + NADP+ <=> Glutathione disulfide + NADPH + H+ (R00115, EC 1.8.1.7). Catalysed by glutathione reductase (NADPH): gor (UNDYM_4699).
Glutathione => Glutathione disulfide. Hydrogen peroxide + 2 Glutathione <=> Glutathione disulfide + 2 H2O (R00274, EC 1.11.1.9). Catalysed by glutathione peroxidase: bsaA (UNDYM_0901), btuE (UNDYM_5016).
Cys-Gly => Glycine + L-Cysteine. Cys-Gly + H2O <=> L-Cysteine + Glycine (R00899, EC 3.4.11.1, 3.4.11.2). Catalysed by leucyl aminopeptidase: pepA (UNDYM_3025); aminopeptidase N: pepN (UNDYM_3331).
R-S-Cysteinylglycine => S-Substituted L-cysteine + Glycine. R-S-Cysteinylglycine + H2O <=> S-Substituted L-cysteine + Glycine (R04951, EC 3.4.11.1, 3.4.11.2). Catalysed by leucyl aminopeptidase: pepA; aminopeptidase N: pepN.
Glutathione => Glutathione disulfide. 2 Glutathione + ROOH <=> Glutathione disulfide + H2O + ROH (R12578, EC 1.11.1.27). Catalysed by glutaredoxin/glutathione-dependent peroxiredoxin: UNDYM_0796.
NADP+ => NADPH. Isocitrate + NADP+ <=> 2-Oxoglutarate + CO2 + NADPH + H+ (R00267, EC 1.1.1.42). Catalysed by isocitrate dehydrogenase: icd (UNDYM_1808).
NADP+ => NADPH. beta-D-Glucose 6-phosphate + NADP+ <=> D-Glucono-1,5-lactone 6-phosphate + NADPH + H+ (R02736, EC 1.1.1.363, 1.1.1.49). Catalysed by glucose-6-phosphate 1-dehydrogenase: zwf (UNDYM_3321).

## Modules complete in this genome
Glutathione biosynthesis, glutamate => glutathione (M00118)
